One subsystem of BiGGr 562_13780, a genome-scale metabolic model of Escherichia coli (genome 562.13780): 12 reactions and 21 genes.
The model file names no subsystems; reactions are grouped by the subsystem or pathway that their identifiers have in BiGG, VMH, KEGG or MetaCyc, so a group may be only a fragment of its pathway.

- 2-demethylmenaquinol-8 + fumarate(2-) => 2-demethylmenaquinone-8 + succinate(2-) in the cytosol. fumarate reductase (EC 1.3.99.1), encoded by COJAGOOJ_03576 and COJAGOOJ_03577 and COJAGOOJ_03575 and COJAGOOJ_03574.
- ATP(4-) + coenzyme A(4-) + succinate(2-) <=> ADP(3-) + phosphate + succinyl-CoA(5-) in the cytosol. succinyl-CoA synthetase (ADP-forming) (EC 6.2.1.5), encoded by COJAGOOJ_02631 and COJAGOOJ_02632. Rhea 17661.
- fumarate(2-) + H2O <=> (S)-malate(2-) in the cytosol. fumarase (EC 4.2.1.2), encoded by COJAGOOJ_01737 or COJAGOOJ_03633 or COJAGOOJ_01738. Rhea 12460.
- (S)-malate(2-) + menaquinone-8 => menaquinol-8 + oxaloacetate(2-) in the cytosol. Malate dehydrogenase (menaquinone 8 as acceptor), encoded by COJAGOOJ_01048. Rhea 29087.
- fumarate(2-) + menaquinol-8 => menaquinone-8 + succinate(2-) in the cytosol. fumarate reductase, encoded by COJAGOOJ_03576 and COJAGOOJ_03577 and COJAGOOJ_03575 and COJAGOOJ_03574. Rhea 29215.
- acetyl-CoA(4-) + H2O + oxaloacetate(2-) => citrate(3-) + coenzyme A(4-) + hydron in the cytosol. citrate synthase (EC 2.3.3.1, 2.3.3.16, 2.3.3.3), encoded by COJAGOOJ_02640. Rhea 16845.
- citrate(3-) => acetate + oxaloacetate(2-) in the cytosol. Citrate lyase (EC 4.1.3.6), encoded by COJAGOOJ_02741 and COJAGOOJ_02738 and COJAGOOJ_02739 and COJAGOOJ_02740. Rhea 10760.
- 2-oxoglutarate(2-) + coenzyme A(4-) + NAD(1-) => CO2 + NADH(2-) + succinyl-CoA(5-) in the cytosol. 2-Oxogluterate dehydrogenase (EC 1.2.1.52, 1.2.4.2, 1.8.1.4), encoded by COJAGOOJ_02633 and COJAGOOJ_03227 and COJAGOOJ_02634. Rhea 27786.
- (S)-malate(2-) + ubiquinone-8 => oxaloacetate(2-) + ubiquinol-8 in the cytosol. Malate dehydrogenase (ubiquinone 8 as acceptor), encoded by COJAGOOJ_01048. Rhea 29083.
- (S)-malate(2-) + dioxygen => hydrogen peroxide + oxaloacetate(2-) in the cytosol. malate oxidase (EC 1.1.5.4), no gene assigned.
- cis-aconitate(3-) + H2O <=> isocitrate(3-) in the cytosol. aconitase (half-reaction B, Isocitrate hydro-lyase) (EC 4.2.1.3), encoded by COJAGOOJ_03225 or COJAGOOJ_02100.
- isocitrate(3-) + NADP(3-) <=> 2-oxoglutarate(2-) + CO2 + NADPH(4-) in the cytosol. isocitrate dehydrogenase (NADP) (EC 1.1.1.42), encoded by COJAGOOJ_02225.

Subsystem: Citric Acid Cycle